superpathway of chorismate metabolism in an organism or community that the file does not name
Subsystem of Aliivibrio_sp_A23_bc67_testmultiplegenomes (TheMEMOLab/SalmonMicrobialGenomeAtlas_SMGA), a genome-scale metabolic model of an organism or community that the file does not name. It holds 5 reactions and 4 genes.
The model file names no subsystems; reactions are grouped by the subsystem or pathway that their identifiers have in BiGG, VMH, KEGG or MetaCyc, so a group may be only a fragment of its pathway.

1. GTP 7 8 8 9 dihydrolase, EC 3.5.4.16
   H2O + GTP → H+ + Formate + 2-Amino-4-hydroxy-6-(erythro-1,2,3-trihydroxypropyl)dihydropteridine triphosphate  (cytosol)
   Genes: Aliivibrio_sp._A23_bc67__testmultiplegenomes.RAST.CDS.1200

2. 1 4 dihydroxy 2 naphthoate octaprenyltransferase, EC 2.5.1.74
   1,4-Dihydroxy-2-naphthoate + All-trans-Octaprenyl diphosphate → Diphosphate + CO2 + 2-Demethylmenaquinol 8  (cytosol)
   Genes: Aliivibrio_sp._A23_bc67__testmultiplegenomes.RAST.CDS.48

3. ADOMET DMK METHYLTRANSFER RXNc, EC 2.1.1.163
   S-Adenosyl-L-methionine + 2-Demethylmenaquinol 8 ⇌ H+ + S-Adenosyl-L-homocysteine + Menaquinol 8  (cytosol)
   Genes: Aliivibrio_sp._A23_bc67__testmultiplegenomes.RAST.CDS.202

4. 5 demethylubiquinone 8 methyltransferase, EC 2.1.1.64
   S-Adenosyl-L-methionine + 2-Octaprenyl-3-methyl-5-hydroxy-6-methoxy-1,4-benzoquinol ⇌ H+ + S-Adenosyl-L-homocysteine + Ubiquinol-8  (cytosol)
   Genes: Aliivibrio_sp._A23_bc67__testmultiplegenomes.RAST.CDS.1776

5. 2 OCTAPRENYL METHOXY BENZOQ METH RXNc, EC 2.1.1.201
   S-Adenosyl-L-methionine + 2-Octaprenyl-6-methoxy-1,4-benzoquinol ⇌ H+ + S-Adenosyl-L-homocysteine + 2-Octaprenyl-3-methyl-6-methoxy- 1,4-benzoquinol  (cytosol)
   Genes: Aliivibrio_sp._A23_bc67__testmultiplegenomes.RAST.CDS.202

Genes: Aliivibrio_sp._A23_bc67__testmultiplegenomes.RAST.CDS.1200, Aliivibrio_sp._A23_bc67__testmultiplegenomes.RAST.CDS.202, Aliivibrio_sp._A23_bc67__testmultiplegenomes.RAST.CDS.48, Aliivibrio_sp._A23_bc67__testmultiplegenomes.RAST.CDS.1776